NT5044 (franciscozorrilla/melanie_screen_GEMs): Reactions with no subsystem
Organism: an organism or community that the file does not name
14 reactions and 8 genes.

1. Alcohol dehydrogenase (ethanol, NADP), EC 1.1.1.71
   Acetaldehyde + H+ + NADPH => Ethanol + NADP+  (cytosol)
   Genes: NC_017867_1_116

2. Cysteine transaminase irreversible, EC 2.6.1.3
   L-Glutamate + Mercaptopyruvate => 2-Oxoglutarate + L-Cysteine  (cytosol)

3. SCYSSL
   2 Reduced glutathione + S-Sulfo-L-cysteine <=> L-Cysteine + Oxidized glutathione + H+ + Sulfite  (cytosol)

4. Biomass reaction
   0.000215957 10-Formyltetrahydrofolate + 0.497466 L-Alanine + 0.000215957 S-Adenosyl-L-methionine + 0.286451 L-Arginine + 0.233442 L-Asparagine + 0.233442 L-Aspartate + 52.4155 ATP + 0.00504062 Calcium + 0.00504062 Chloride + 0.000557809 CoA + 9.68419e-05 Co2+ + 0.129292 CTP + 0.000686609 Cu2+ + 0.0886878 L-Cysteine + 0.0253397 DATP + 0.0261638 DCTP + 0.0261638 DGTP + 0.0253397 DTTP + 0.000215957 FAD + 0.00650293 Fe2+ + 0.00756142 Fe3+ + 0.254849 L-Glutamine + 0.254849 L-Glutamate + 0.59329 Glycine + 0.208303 GTP + 47.0666 H2O + 0.0917461 L-Histidine + 0.281354 L-Isoleucine + 0.189029 Potassium + 0.436303 L-Leucine + 0.332324 L-Lysine + 0.148832 L-Methionine + 0.00840103 Magnesium + 0.000215957 5,10-Methylenetetrahydrofolate + 0.000669178 Mn2+ + 9.68419e-05 Menaquinol 8 + 0.00177318 NAD+ + 0.000432883 NADP+ + 0.179414 L-Phenylalanine + 0.214074 L-Proline + 0.000215957 Pyridoxal 5'-phosphate + 0.000215957 Riboflavin + 0.208977 L-Serine + 0.004201 Sulfate + 0.000215957 5,6,7,8-Tetrahydrofolate + 0.000215957 Thiamine diphosphate + 0.245675 L-Threonine + 0.0550478 L-Tryptophan + 0.133541 L-Tyrosine + 0.0968419 Undecaprenyl-diphospho-N-acetylmuramoyl-(N-acetylglucosamine)-L-ala-D-glu-meso-2,6-diaminopimeloyl-D-ala-D-ala + 0.139553 UTP + 0.409798 L-Valine + 0.000330231 Zinc => 52.2462 ADP + 52.2462 H+ + 52.242 Phosphate + 0.749462 Diphosphate  (cytosol)

5. Cystathionine b synthase
   L-Homocysteine + L-Serine => H2O + L Cystathionine  (cytosol)

6. Cystathionine g lyase
   H2O + L Cystathionine => 2-Oxobutanoate + L-Cysteine + Ammonium  (cytosol)
   Genes: NC_017867_1_415

7. Flavodoxin reductase (NADPH), EC 1.19.1.1, 1.19.1.
   H+ + NADPH + Flavodoxin (oxidized) - obsolete => NADP+ + Flavodoxin (reduced) - obsolete  (cytosol)
   Genes: NC_017867_1_1378

8. Glutaredoxin reductase, EC 1.8.4.2
   Glutaredoxin (oxidized) + 2 Reduced glutathione => Glutaredoxin (reduced) + Oxidized glutathione  (cytosol)

9. Acetohydroxy acid isomeroreductase, EC 1.1.1.86
   (S)-2-Acetolactate + H+ + NADPH => (R)-2,3-Dihydroxy-3-methylbutanoate + NADP+  (cytosol)
   Genes: NC_017867_1_139

10. Nicotinate phosphoribosyltransferase
   Nicotinate D-ribonucleotide + Diphosphate <=> H+ + Nicotinate + 5-Phospho-alpha-D-ribose 1-diphosphate  (cytosol)
   Genes: NC_017867_1_274

11. Phosphoglycerate kinase
   3-Phospho-D-glyceroyl phosphate + ADP <=> 3-Phospho-D-glycerate + ATP  (cytosol)
   Genes: NC_017867_1_810

12. Phosphoglycerate mutase, EC 5.4.2.12
   3-Phospho-D-glycerate <=> D-Glycerate 2-phosphate  (cytosol)
   Genes: NC_017867_1_718

13. Pyruvate synthase
   CoA + Pyruvate + Ferredoxin (oxidized form 4:2) <=> Acetyl-CoA + CO2 + H+ + Ferredoxin (reduced form 4:2)  (cytosol)

14. PPGKr, EC 3.1.3.9
   D-Glucose 6-phosphate + H2O => D-Glucose + Phosphate  (cytosol)
   Genes: NC_017867_1_663

Genes: NC_017867_1_116, NC_017867_1_415, NC_017867_1_1378, NC_017867_1_139, NC_017867_1_274, NC_017867_1_810, NC_017867_1_718, NC_017867_1_663